stearate biosynthesis II (bacteria and plants) in an organism or community that the file does not name
Subsystem of output_orthofinder_from_UTI89 (PaulineGHG/aucomana), a genome-scale metabolic model of an organism or community that the file does not name. It holds 5 reactions and 8 genes.

reaction | equation | compartment | EC | gene rule | PMID
long chain fatty acid CoA-ligase | stearate + CoA + ATP → stearoyl-CoA + AMP + diphosphate | cytosol | - | (LF82_0615) or (LF82_3120) | -
3-oxo-stearoyl-[acyl-carrier protein] synthase | a palmitoyl-[acp] + a malonyl-[acp] + H+ → a 3-oxooctadecanoyl-[acp] + CO2 + a soluble [acyl-carrier protein] | cytosol | - | (LF82_0607) or (LF82_0605) or (LF82_0609) | -
3-oxo-stearoyl-[acyl-carrier protein] reductase | a 3-oxooctadecanoyl-[acp] + NADPH + H+ → a (3R)-3-hydroxyoctadecanoyl-[acp] + NADP+ | cytosol | - | LF82_0608 | -
3-hydroxydecanoyl-[acyl-carrier-protein] dehydratase | a (3R)-3-hydroxyoctadecanoyl-[acp] → a (2E)-octadec-2-enoyl-[acp] + H2O | cytosol | - | LF82_0604 | -
trans-octadec-2-enoyl-[acyl-carrier-protein] reductase | a (2E)-octadec-2-enoyl-[acp] + NADH + H+ → a stearoyl-[acp] + NAD+ | cytosol | - | LF82_0610 | -

Genes: LF82_0615, LF82_3120, LF82_0607, LF82_0605, LF82_0609, LF82_0608, LF82_0604, LF82_0610